Organism: Homo sapiens
Category: Metabolic

Description
A triglyceride (TG, triacylglycerol, TAG, or triacylglyceride) is an ester derived from glycerol and three fatty acids. Triglycerides are the main constituents of body fat in humans and other animals, as well as vegetable fat. They are also present in the blood to enable the bidirectional transference of adipose fat and blood glucose from the liver, and are a major component of human skin oils. (Wikipedia) De novo biosynthesis of triglycerides is also known as the phosphatidic acid pathway, and it is mainly associated with the liver and adipose tissue. All membrane-localized enzymes are coloured dark green in the image. First, dihydroxyacetone phosphate (or glycerone phosphate) from glycolysis is used by the cytosolic enzyme glycerol-3-phosphate dehydrogenase [NAD(+)] to synthesize sn-glycerol 3-phosphate. Second, the mitochondrial outer membrane enzyme glycerol-3-phosphate acyltransferase esterifies an acyl-group to the sn-1 position of sn-glycerol 3-phosphate to form 1-acyl-sn-glycerol 3-phosphate (lysophosphatidic acid or LPA). The next three steps are localized to the endoplasmic reticulum membrane. The enzyme 1-acyl-sn-glycerol-3-phosphate acyltransferase converts LPA into phosphatidic acid (1,2-diacyl-sn-glycerol 3-phosphate) by esterifying an acyl-group to the sn-2 position of the glycerol backbone. Next, magnesium-dependent phosphatidate phosphatase catalyzes the conversion of phosphatidic acid into diacylglycerol. Last, the enzyme diacylglycerol O-acyltransferase synthesizes triacylglycerol from diacylglycerol and a fatty acyl-CoA.

Proteins
Glycerol-3-phosphate acyltransferase 1, mitochondrial (GPAM, Q9HCL2); Glycerol-3-phosphate dehydrogenase [NAD(+)], cytoplasmic (GPD1, P21695); 1-acyl-sn-glycerol-3-phosphate acyltransferase alpha (AGPAT1, Q99943); Diacylglycerol O-acyltransferase 1 (DGAT1, O75907); Phosphatidate phosphatase LPIN1 (LPIN1, Q14693)

Metabolites
Adrenoyl-CoA; Coenzyme A; DG(18:1(11Z)/22:2(13Z,16Z)/0:0); Dihydroxyacetone phosphate; Docosadienoyl-CoA; Glycerol 3-phosphate; Hydrogen Ion; LPA(18:1(11Z)/0:0); NAD; NADH; PA(18:1(11Z)/22:2(13Z,16Z)); Phosphate; TG(18:1(11Z)/22:2(13Z,16Z)/22:4(7Z,10Z,13Z,16Z)); Water; cis-Vaccenoyl-CoA

Reactions and transport
1. NADH + Dihydroxyacetone phosphate + Hydrogen Ion => NAD + Glycerol 3-phosphate; enzyme: Glycerol-3-phosphate dehydrogenase [NAD(+)], cytoplasmic (GPD1)
2. Glycerol 3-phosphate + cis-Vaccenoyl-CoA => Coenzyme A + LPA(18:1(11Z)/0:0); enzyme: Glycerol-3-phosphate acyltransferase 1, mitochondrial (GPAM)
3. Docosadienoyl-CoA + LPA(18:1(11Z)/0:0) => Coenzyme A + PA(18:1(11Z)/22:2(13Z,16Z)); enzyme: 1-acyl-sn-glycerol-3-phosphate acyltransferase alpha (AGPAT1)
4. PA(18:1(11Z)/22:2(13Z,16Z)) + Water => DG(18:1(11Z)/22:2(13Z,16Z)/0:0) + Phosphate; enzyme: Phosphatidate phosphatase LPIN1 (LPIN1)
5. DG(18:1(11Z)/22:2(13Z,16Z)/0:0) + Adrenoyl-CoA => Coenzyme A + TG(18:1(11Z)/22:2(13Z,16Z)/22:4(7Z,10Z,13Z,16Z)); enzyme: Diacylglycerol O-acyltransferase 1 (DGAT1)

Linked pathways
Glycolysis via Dihydroxyacetone phosphate

References
PMID 18238778, PMID 21873652, PMID 16214399, PMID 8944226, PMID 24549054, PMID 7772607, PMID 14702039, PMID 17974005

Pathway: De Novo Triacylglycerol Biosynthesis TG(18:1(11Z)/22:2(13Z,16Z)/22:4(7Z,10Z,13Z,16Z)) (SMP0021985, PW022860)